AGORA2 Lactococcus lactis subsp cremoris SK11: Respiration
Organism: Lactococcus lactis subsp cremoris SK11
10 reactions and 14 genes.
Reactions are grouped by the subsystem they have in other AGORA2 strains.

reaction | equation | compartment | EC | gene rule | PMID
ATP synthase (four protons for one ATP) | ADP [cytoplasm] + 4 H+ [extracellular] + phosphate [cytoplasm] -> ATP [cytoplasm] + H2O [cytoplasm] + 3 H+ [cytoplasm] | several | 3.6.3.14 | LACR_RS09345 and unknown genes and LACR_RS09350 and unknown genes and LACR_RS09335 and LACR_RS09355 and LACR_RS09340 | -
cytochrome oxidase bd (ubiquinol-8: 2 protons) | 2 H+ [cytoplasm] + 0.5 O2 [cytoplasm] + Ubiquinol-8 [cytoplasm] -> H2O [cytoplasm] + 2 H+ [extracellular] + Ubiquinone-8 [cytoplasm] | several | 1.10.3.14 | (LACR_RS03535 and LACR_RS03530) or unknown genes and LACR_RS03540 and unknown gene and LACR_RS03545) | -
hydrogenase (ubiquinone-8: 2 protons) | Hydrogen [cytoplasm] + 2 H+ [cytoplasm] + Ubiquinone-8 [cytoplasm] -> 2 H+ [extracellular] + Ubiquinol-8 [cytoplasm] | several | 1.12.99.6 | unknown genes and LACR_RS03530 and unknown genes | -
NADH dehydrogenase (ubiquinone-8 ) | H+ + NADH + Ubiquinone-8 -> NAD+ + Ubiquinol-8 | cytoplasm | 1.6.5.3 | LACR_RS07530 or LACR_RS04225 or LACR_RS04230 | -
NADH dehydrogenase (ubiquinone-8 & 3.5 protons) | 4.5 H+ [cytoplasm] + NADH [cytoplasm] + Ubiquinone-8 [cytoplasm] -> 3.5 H+ [extracellular] + NAD+ [cytoplasm] + Ubiquinol-8 [cytoplasm] | several | 1.6.5.3 | LACR_RS11760 or LACR_RS02115 | -
NADH dehydrogenase (demethylmenaquinone-8 & 2.8 protons) | 2-Demethylmenaquinone 8 [cytoplasm] + 3.8 H+ [cytoplasm] + NADH [cytoplasm] -> 2-Demethylmenaquinol 8 [cytoplasm] + 2.8 H+ [extracellular] + NAD+ [cytoplasm] | several | 1.6.5.3 | LACR_RS02115 or LACR_RS11760 | -
NADH dehydrogenase (demethylmenaquinone-8 & 0 protons) | 2-Demethylmenaquinone 8 + H+ + NADH -> 2-Demethylmenaquinol 8 + NAD+ | cytoplasm | 1.6.5.3 | LACR_RS04230 or LACR_RS04225 or LACR_RS07530 | -
cytochrome oxidase bd (menaquinol-8: 2 protons) | 2 H+ [cytoplasm] + Menaquinol 8 [cytoplasm] + 0.5 O2 [cytoplasm] -> H2O [cytoplasm] + 2 H+ [extracellular] + Menaquinone 8 [cytoplasm] | several | 1.10.3.12 | LACR_RS03530 or LACR_RS03535 | -
NADH dehydrogenase (menaquinone-8 & 0 protons) | H+ + Menaquinone 8 + NADH -> Menaquinol 8 + NAD+ | cytoplasm | 1.6.5.3 | LACR_RS07530 or LACR_RS04225 or LACR_RS04230 | -
NADH dehydrogenase (menaquinone-8 & 2 protons) | 3 H+ [cytoplasm] + Menaquinone 8 [cytoplasm] + NADH [cytoplasm] -> 2 H+ [extracellular] + Menaquinol 8 [cytoplasm] + NAD+ [cytoplasm] | several | 1.6.5.3 | LACR_RS02115 or LACR_RS11760 | -

Genes: LACR_RS09345, LACR_RS09350, LACR_RS09335, LACR_RS09355, LACR_RS09340, LACR_RS03535, LACR_RS03530, LACR_RS03540, LACR_RS03545, LACR_RS07530, LACR_RS04225, LACR_RS04230, LACR_RS11760, LACR_RS02115